Cardiolipin Biosynthesis CL(18:4(6Z,9Z,12Z,15Z)/14:0/18:0/20:2(11Z,14Z)) (SMP0659433)

Organism: Rattus norvegicus
Category: Metabolite Pathway / Metabolic
Propagated by homology from SMP0218900

Description:
Cardiolipin (CL) is an important component of the inner mitochondrial membrane where it constitutes about 20% of the total lipid composition. It is essential for the optimal function of numerous enzymes that are involved in mitochondrial energy metabolism (Wikipedia). Cardiolipin biosynthesis occurs mainly in the mitochondria, but there also exists an alternative synthesis route for CDP-diacylglycerol that takes place in the endoplasmic reticulum. This second route may supplement this pathway. All membrane-localized enzymes are coloured dark green in the image. First, dihydroxyacetone phosphate (or glycerone phosphate) from glycolysis is used by the cytosolic enzyme glycerol-3-phosphate dehydrogenase [NAD(+)] to synthesize sn-glycerol 3-phosphate. Second, the mitochondrial outer membrane enzyme glycerol-3-phosphate acyltransferase esterifies an acyl-group to the sn-1 position of sn-glycerol 3-phosphate to form 1-acyl-sn-glycerol 3-phosphate (lysophosphatidic acid or LPA). Third, the enzyme 1-acyl-sn-glycerol-3-phosphate acyltransferase converts LPA into phosphatidic acid (PA or 1,2-diacyl-sn-glycerol 3-phosphate) by esterifying an acyl-group to the sn-2 position of the glycerol backbone. PA is then transferred to the inner mitochondrial membrane to continue cardiolipin synthesis. Fourth, magnesium-dependent phosphatidate cytidylyltransferase catalyzes the conversion of PA into CDP-diacylglycerol. Fifth, CDP-diacylglycerol--glycerol-3-phosphate 3-phosphatidyltransferase synthesizes phosphatidylglycerophosphate (PGP). Sixth, phosphatidylglycerophosphatase and protein-tyrosine phosphatase dephosphorylates PGP to form phosphatidylglycerol (PG). Last, cardiolipin synthase catalyzes the synthesis of cardiolipin by transferring a phosphatidyl group from a second CDP-diacylglycerol to PG. It requires a divalent metal cation cofactor.

References:
PMID 15057822, PMID 22673903, PMID 15489334, PMID 15632090